L-isoleucine biosynthesis II in Dyadobacter sp. SG02
Subsystem of Dyadobacter_sp_SG02 (AuReMe/HoloInteract), a genome-scale metabolic model of Dyadobacter sp. SG02. It holds 3 reactions and 5 genes.

reaction | equation | compartment | EC | gene rule | PMID
2-aceto-2-hydroxy-butyrate synthase | H+ + pyruvate + 2-oxobutanoate => (S)-2-aceto-2-hydroxybutanoate + CO2 | cytosol | - | (BMW93_RS29895) or (BMW93_RS29890) or (BMW93_RS22165) | -
branched-chain amino acid aminotransferase | L-isoleucine + 2-oxoglutarate <=> L-glutamate + (3S)-3-methyl-2-oxopentanoate | cytosol | - | BMW93_RS22440 | -
2,3-Dihydroxy-3-methylvalerate dehydratase | (R)-2,3-dihydroxy-3-methylpentanoate => (3S)-3-methyl-2-oxopentanoate + H2O | cytosol | - | BMW93_RS29900 | -

Genes: BMW93_RS29895, BMW93_RS29890, BMW93_RS22165, BMW93_RS22440, BMW93_RS29900